Metabolic pathways - Escherichia coli O9 HS (commensal) (part 10 of 10)
KEGG pathway ecx01100
Organism: Escherichia coli O9 HS (commensal) (Prokaryotes > Bacteria > Enterobacteria > Escherichia)
Genes are placed on KEGG's reference pathway by orthology. The organism may not use every step.

## Further reactions
* Deoxyuridine <=> Uracil. Deoxyuridine + Orthophosphate <=> Uracil + 2-Deoxy-D-ribose 1-phosphate (R02484, EC 2.4.2.3, 2.4.2.4, 2.4.2.1). Catalysed by uridine phosphorylase: udp; thymidine phosphorylase: deoA; purine-nucleoside phosphorylase: deoD.
* (R)-Lactaldehyde <=> Methylglyoxal. (R)-Lactaldehyde + NAD+ <=> Methylglyoxal + NADH + H+ (R02527, EC 1.1.1.79). Catalysed by glyoxylate/hydroxypyruvate reductase: EcHS_A1151.
* (R)-S-Lactoylglutathione <=> Methylglyoxal. (R)-S-Lactoylglutathione <=> Glutathione + Methylglyoxal (R02530, EC 4.4.1.5). Catalysed by lactoylglutathione lyase: gloA (EcHS_A1728).
* Mannitol <=> D-Mannitol 1-phosphate. Protein N(pi)-phospho-L-histidine + Mannitol <=> Protein histidine + D-Mannitol 1-phosphate (R02704, EC 2.7.1.197). Catalysed by mannitol PTS system EIICBA or EIICB component: EcHS_A3090, mtlA (EcHS_A3806).
* beta-D-Fructose 6-phosphate <=> alpha-D-Glucose 6-phosphate. alpha-D-Glucose 6-phosphate <=> beta-D-Fructose 6-phosphate (R02740, EC 5.3.1.9). Catalysed by glucose-6-phosphate isomerase: pgi.
* 2-Deoxy-D-ribose 1-phosphate <=> 2-Deoxy-D-ribose 5-phosphate (R02749, EC 5.4.2.7). Catalysed by phosphopentomutase: EcHS_A3575, deoB.
* 2-Deoxy-D-ribose 5-phosphate <=> D-Glyceraldehyde 3-phosphate. 2-Deoxy-D-ribose 5-phosphate <=> D-Glyceraldehyde 3-phosphate + Acetaldehyde (R01066, EC 4.1.2.4). Catalysed by deoxyribose-phosphate aldolase: deoC (EcHS_A4616).
* 2-Deoxy-D-ribose 5-phosphate <=> Deoxyribose. 2-Deoxy-D-ribose 5-phosphate + ADP <=> Deoxyribose + ATP (R02750, EC 2.7.1.15). Catalysed by ribokinase: rbsK.
* 3-Oxoacyl-[acyl-carrier protein] <=> (3R)-3-Hydroxyacyl-[acyl-carrier protein]. (3R)-3-Hydroxyacyl-[acyl-carrier protein] + NADP+ <=> 3-Oxoacyl-[acyl-carrier protein] + NADPH + H+ (R02767, EC 1.1.1.100). Catalysed by 3-oxoacyl-[acyl-carrier protein] reductase: fabG.
* (3R)-3-Hydroxyacyl-[acyl-carrier protein] <=> trans-2,3-Dehydroacyl-[acyl-carrier protein]. (3R)-3-Hydroxyacyl-[acyl-carrier protein] <=> trans-2,3-Dehydroacyl-[acyl-carrier protein] + H2O (R10208, EC 4.2.1.59). Catalysed by 3-hydroxyacyl-[acyl-carrier protein] dehydratase / trans-2-decenoyl-[acyl-carrier protein] isomerase: fabA; 3-hydroxyacyl-[acyl-carrier-protein] dehydratase: fabZ.
* UDP-N-acetylmuramoyl-L-alanine <=> UDP-N-acetylmuramoyl-L-alanyl-D-glutamate. ATP + UDP-N-acetylmuramoyl-L-alanine + D-Glutamate <=> ADP + Orthophosphate + UDP-N-acetylmuramoyl-L-alanyl-D-glutamate (R02783, EC 6.3.2.9). Catalysed by UDP-N-acetylmuramoylalanine--D-glutamate ligase: murD (EcHS_A0094).
* UDP-N-acetylmuramoyl-L-alanyl-gamma-D-glutamyl-L-lysine <=> UDPMurNAc(oyl-L-Ala-D-gamma-Glu-L-Lys-D-Ala-D-Ala). ATP + UDP-N-acetylmuramoyl-L-alanyl-gamma-D-glutamyl-L-lysine + D-Alanyl-D-alanine <=> ADP + Orthophosphate + UDPMurNAc(oyl-L-Ala-D-gamma-Glu-L-Lys-D-Ala-D-Ala) (R04573, EC 6.3.2.10). Catalysed by UDP-N-acetylmuramoyl-tripeptide--D-alanyl-D-alanine ligase: murF.
* UDPMurNAc(oyl-L-Ala-D-gamma-Glu-L-Lys-D-Ala-D-Ala) <=> MurAc(oyl-L-Ala-D-gamma-Glu-L-Lys-D-Ala-D-Ala)-diphospho-undecaprenol. UDPMurNAc(oyl-L-Ala-D-gamma-Glu-L-Lys-D-Ala-D-Ala) + di-trans,poly-cis-Undecaprenyl phosphate <=> UMP + MurAc(oyl-L-Ala-D-gamma-Glu-L-Lys-D-Ala-D-Ala)-diphospho-undecaprenol (R05629, EC 2.7.8.13). Catalysed by phospho-N-acetylmuramoyl-pentapeptide-transferase: mraY.
* MurAc(oyl-L-Ala-D-gamma-Glu-L-Lys-D-Ala-D-Ala)-diphospho-undecaprenol <=> Undecaprenyl-diphospho-N-acetylmuramoyl-(N-acetylglucosamine)-L-alanyl-gamma-D-glutamyl-L-lysyl-D-alanyl-D-alanine. MurAc(oyl-L-Ala-D-gamma-Glu-L-Lys-D-Ala-D-Ala)-diphospho-undecaprenol + UDP-N-acetyl-alpha-D-glucosamine <=> Undecaprenyl-diphospho-N-acetylmuramoyl-(N-acetylglucosamine)-L-alanyl-gamma-D-glutamyl-L-lysyl-D-alanyl-D-alanine + UDP (R05662, EC 2.4.1.227). Catalysed by UDP-N-acetylglucosamine--N-acetylmuramyl-(pentapeptide) pyrophosphoryl-undecaprenol N-acetylglucosamine transferase: murG.
* XTP <=> Xanthosine 5'-phosphate. XTP + H2O <=> Xanthosine 5'-phosphate + Diphosphate (R02720, EC 3.6.1.66). Catalysed by XTP/dITP diphosphohydrolase: rdgB.
* Pantetheine <=> Pantetheine 4'-phosphate. ATP + Pantetheine <=> ADP + Pantetheine 4'-phosphate (R02971, EC 2.7.1.33). Catalysed by type I pantothenate kinase: coaA.
* UDP-N-acetylmuramoyl-L-alanine <=> UDP-N-acetylmuramate. ATP + UDP-N-acetylmuramate + L-Alanine <=> ADP + Orthophosphate + UDP-N-acetylmuramoyl-L-alanine (R03193, EC 6.3.2.8). Catalysed by UDP-N-acetylmuramate--alanine ligase: murC (EcHS_A0097).
* O-Acetyl-L-homoserine <=> L-Cystathionine. O-Acetyl-L-homoserine + L-Cysteine <=> L-Cystathionine + Acetate (R03217, EC 2.5.1.48). Catalysed by cystathionine gamma-synthase: metB.
* 3-Hydroxyphenylacetate <=> 3,4-Dihydroxyphenylacetate. 3-Hydroxyphenylacetate + Oxygen + NADH + H+ <=> 3,4-Dihydroxyphenylacetate + NAD+ + H2O (R03299, EC 1.14.14.9). Catalysed by 4-hydroxyphenylacetate 3-monooxygenase: hpaB; flavin reductase (NADH): hpaC.
* Pseudouridine <=> Pseudouridine 5'-phosphate. ATP + Pseudouridine <=> ADP + Pseudouridine 5'-phosphate (R03315, EC 2.7.1.83). Catalysed by pseudouridine kinase: EcHS_A2303.
* (R)-3-(4-Hydroxyphenyl)lactate <=> 3-(4-Hydroxyphenyl)pyruvate. (R)-3-(4-Hydroxyphenyl)lactate + NAD+ <=> 3-(4-Hydroxyphenyl)pyruvate + NADH + H+ (R03337, EC 1.1.1.237). Catalysed by hydroxycarboxylate dehydrogenase B: EcHS_A0856.
* (R)-3-(4-Hydroxyphenyl)lactate <=> 3-(4-Hydroxyphenyl)pyruvate. (R)-3-(4-Hydroxyphenyl)lactate + NADP+ <=> 3-(4-Hydroxyphenyl)pyruvate + NADPH + H+ (R03339, EC 1.1.1.237). Catalysed by hydroxycarboxylate dehydrogenase B: EcHS_A0856.
* 3-(2,3-Dihydroxyphenyl)propanoate <=> 2-Hydroxy-6-oxonona-2,4-diene-1,9-dioate. 3-(2,3-Dihydroxyphenyl)propanoate + Oxygen <=> 2-Hydroxy-6-oxonona-2,4-diene-1,9-dioate (R04376, EC 1.13.11.16). Catalysed by 2,3-dihydroxyphenylpropionate 1,2-dioxygenase: mhpB.
* 2',3'-Cyclic AMP <=> 3'-AMP. 2',3'-Cyclic AMP + H2O <=> 3'-AMP (R03537, EC 3.1.4.16). Catalysed by 2',3'-cyclic-nucleotide 2'-phosphodiesterase / 3'-nucleotidase: cpdB (EcHS_A4467).
* 3'-AMP <=> Adenosine. 3'-AMP + H2O <=> Adenosine + Orthophosphate (R01562, EC 3.1.3.6). Catalysed by 2',3'-cyclic-nucleotide 2'-phosphodiesterase / 3'-nucleotidase: cpdB; 5'/3'-nucleotidase: surE.
* 2',3'-Cyclic UMP <=> 3'-UMP. 2',3'-Cyclic UMP + H2O <=> 3'-UMP (R03538, EC 3.1.4.16). Catalysed by 2',3'-cyclic-nucleotide 2'-phosphodiesterase / 3'-nucleotidase: cpdB.
* 3'-UMP <=> Uridine. 3'-UMP + H2O <=> Uridine + Orthophosphate (R01877, EC 3.1.3.6). Catalysed by 2',3'-cyclic-nucleotide 2'-phosphodiesterase / 3'-nucleotidase: cpdB; 5'/3'-nucleotidase: surE.
* Cyanate <=> Carbamate. Cyanate + H+ + HCO3- <=> CO2 + Carbamate (R03546, EC 4.2.1.104). Catalysed by cyanate lyase: cynS (EcHS_A0405).
* Carbamate <=> Carbamoyl phosphate. ATP + Carbamate <=> ADP + Carbamoyl phosphate (R01395, EC 2.7.2.2, 6.3.5.5). Catalysed by carbamate kinase: EcHS_A0383, arcC, EcHS_A3034; carbamoyl-phosphate synthase large subunit: carB; carbamoyl-phosphate synthase small subunit: carA.
* D-Allose 6-phosphate <=> D-Allulose 6-phosphate (R09030, EC 5.3.1.6). Catalysed by ribose 5-phosphate isomerase B: EcHS_A4331.
* L-Selenocysteine <=> L-Alanine + Hydrogen selenide. L-Selenocysteine + Reduced acceptor <=> Hydrogen selenide + L-Alanine + Acceptor (R03599, EC 4.4.1.16). Catalysed by cysteine desulfurase / selenocysteine lyase: sufS (EcHS_A1761).
* Hydrogen selenide <=> Selenophosphoric acid. ATP + Hydrogen selenide + H2O <=> AMP + Selenophosphoric acid + Orthophosphate (R03595, EC 2.7.9.3). Catalysed by selenide, water dikinase: selD (EcHS_A1848).
* Selenophosphoric acid <=> L-Selenocysteinyl-tRNA(Sec). L-Seryl-tRNA(Sec) + Selenophosphoric acid <=> L-Selenocysteinyl-tRNA(Sec) + Orthophosphate (R08219, EC 2.9.1.1). Catalysed by L-seryl-tRNA(Ser) seleniumtransferase: selA (EcHS_A3796).
* Linoleate <=> Phosphatidylcholine. Phosphatidylcholine + H2O <=> 1-Acyl-sn-glycero-3-phosphocholine + Linoleate (R07064, EC 3.1.1.4). Catalysed by phospholipase A1/A2: pldA.
* Glutaminyl-tRNA <=> L-Glutamine. ATP + L-Glutamine + tRNA(Gln) <=> AMP + Diphosphate + Glutaminyl-tRNA (R03652, EC 6.1.1.18). Catalysed by glutaminyl-tRNA synthetase: glnS (EcHS_A0725).
* Aminoacetone <=> Methylglyoxal. Aminoacetone + H2O + Oxygen <=> Methylglyoxal + Ammonia + Hydrogen peroxide (R02529, EC 1.4.3.21). Catalysed by primary-amine oxidase: tynA.
* Phylloquinone <=> Phylloquinol. Phylloquinone + NADH + H+ <=> Phylloquinol + NAD+ (R03816, EC 1.6.5.2). Catalysed by NAD(P)H dehydrogenase (quinone): wrbA; NAD(P)H dehydrogenase (quinone): EcHS_A4466.
* 2',3'-Cyclic CMP <=> 3'-CMP. 2',3'-Cyclic CMP + H2O <=> 3'-CMP (R03929, EC 3.1.4.16). Catalysed by 2',3'-cyclic-nucleotide 2'-phosphodiesterase / 3'-nucleotidase: cpdB.
* 3'-CMP <=> Cytidine. 3'-CMP + H2O <=> Cytidine + Orthophosphate (R02370, EC 3.1.3.6). Catalysed by 2',3'-cyclic-nucleotide 2'-phosphodiesterase / 3'-nucleotidase: cpdB; 5'/3'-nucleotidase: surE.
* 3-Hydroxyisovaleryl-CoA <=> 3-Methylcrotonyl-CoA. 3-Hydroxyisovaleryl-CoA <=> 3-Methylcrotonyl-CoA + H2O (R04137, EC 4.2.1.17). Catalysed by enoyl-CoA hydratase: EcHS_A1480; 3-hydroxyacyl-CoA dehydrogenase / enoyl-CoA hydratase / 3-hydroxybutyryl-CoA epimerase: fadJ; 3-hydroxyacyl-CoA dehydrogenase / enoyl-CoA hydratase / 3-hydroxybutyryl-CoA epimerase / enoyl-CoA isomerase: fadB.
* alpha-D-Galactosyl-(1->4)-beta-D-galactosyl-(1->4)-beta-D-glucosyl-(1<->1)-ceramide <=> Lactosylceramide. alpha-D-Galactosyl-(1->4)-beta-D-galactosyl-(1->4)-beta-D-glucosyl-(1<->1)-ceramide + H2O <=> D-Galactose + Lactosylceramide (R03618, EC 3.2.1.22). Catalysed by alpha-galactosidase: melA.
* (2S,3S)-3-Hydroxy-2-methylbutanoyl-CoA <=> 2-Methylacetoacetyl-CoA. (2S,3S)-3-Hydroxy-2-methylbutanoyl-CoA + NAD+ <=> 2-Methylacetoacetyl-CoA + NADH + H+ (R04203, EC 1.1.1.35). Catalysed by 3-hydroxyacyl-CoA dehydrogenase / enoyl-CoA hydratase / 3-hydroxybutyryl-CoA epimerase: fadJ; 3-hydroxyacyl-CoA dehydrogenase / enoyl-CoA hydratase / 3-hydroxybutyryl-CoA epimerase / enoyl-CoA isomerase: fadB.
* (2S,3S)-3-Hydroxy-2-methylbutanoyl-CoA <=> 2-Methylbut-2-enoyl-CoA. (2S,3S)-3-Hydroxy-2-methylbutanoyl-CoA <=> 2-Methylbut-2-enoyl-CoA + H2O (R04204, EC 4.2.1.17). Catalysed by enoyl-CoA hydratase: EcHS_A1480; 3-hydroxyacyl-CoA dehydrogenase / enoyl-CoA hydratase / 3-hydroxybutyryl-CoA epimerase: fadJ; 3-hydroxyacyl-CoA dehydrogenase / enoyl-CoA hydratase / 3-hydroxybutyryl-CoA epimerase / enoyl-CoA isomerase: fadB.
* 3-(3-Hydroxyphenyl)propanoic acid <=> 3-(2,3-Dihydroxyphenyl)propanoate. 3-(3-Hydroxyphenyl)propanoic acid + Oxygen + NADH + H+ <=> 3-(2,3-Dihydroxyphenyl)propanoate + H2O + NAD+ (R06786, EC 1.14.13.127). Catalysed by 3-(3-hydroxy-phenyl)propionate hydroxylase: mhpA.
* Phenylpropanoate <=> cis-3-(Carboxy-ethyl)-3,5-cyclo-hexadiene-1,2-diol. Phenylpropanoate + Oxygen + NADH + H+ <=> cis-3-(Carboxy-ethyl)-3,5-cyclo-hexadiene-1,2-diol + NAD+ (R06782, EC 1.14.12.19). Catalysed by 3-phenylpropionate/trans-cinnamate dioxygenase ferredoxin reductase component: hcaD; 3-phenylpropionate/trans-cinnamate dioxygenase subunit alpha: hcaE; 3-phenylpropionate/trans-cinnamate dioxygenase subunit beta: hcaF; 3-phenylpropionate/trans-cinnamate dioxygenase ferredoxin component: hcaC.
* cis-3-(Carboxy-ethyl)-3,5-cyclo-hexadiene-1,2-diol <=> 3-(2,3-Dihydroxyphenyl)propanoate. cis-3-(Carboxy-ethyl)-3,5-cyclo-hexadiene-1,2-diol + NAD+ <=> 3-(2,3-Dihydroxyphenyl)propanoate + NADH + H+ (R06784, EC 1.3.1.87). Catalysed by 2,3-dihydroxy-2,3-dihydrophenylpropionate dehydrogenase: hcaB.
* L-Selenocysteine <=> L-Selenocystathionine. O-Phosphorylhomoserine + L-Selenocysteine <=> L-Selenocystathionine + Orthophosphate (R04944, EC 2.5.1.48). Catalysed by cystathionine gamma-synthase: metB.
* L-Selenocystathionine <=> Selenohomocysteine. L-Selenocystathionine + H2O <=> Selenohomocysteine + Ammonia + Pyruvate (R04941, EC 4.4.1.13). Catalysed by cysteine-S-conjugate beta-lyase: metC; cysteine-S-conjugate beta-lyase: malY.
* Selenohomocysteine <=> L-Selenomethionine. Selenohomocysteine + 5-Methyltetrahydropteroyltri-L-glutamate <=> L-Selenomethionine + Tetrahydropteroyltri-L-glutamate (R09365, EC 2.1.1.13, 2.1.1.14). Catalysed by 5-methyltetrahydrofolate--homocysteine methyltransferase: metH; 5-methyltetrahydropteroyltriglutamate--homocysteine methyltransferase: metE.
* L-Selenomethionine <=> Selenomethionyl-tRNA(Met). ATP + L-Selenomethionine + tRNA(Met) <=> AMP + Diphosphate + Selenomethionyl-tRNA(Met) (R04773, EC 6.1.1.10). Catalysed by methionyl-tRNA synthetase: metG (EcHS_A2249).
* L-Selenocysteine <=> L-Selenocystathionine. O-Succinyl-L-homoserine + L-Selenocysteine <=> L-Selenocystathionine + Succinate (R04946, EC 2.5.1.48). Catalysed by cystathionine gamma-synthase: metB.
* D-Urobilinogen <=> Bilirubin beta-diglucuronide. Bilirubin beta-diglucuronide + 2 H2O + 3 Reduced acceptor <=> D-Urobilinogen + 2 D-Glucuronate + 3 Acceptor (R04979, EC 3.2.1.31). Catalysed by beta-glucuronidase: uidA.
* 2',3'-Cyclic GMP <=> Guanosine 3'-phosphate. 2',3'-Cyclic GMP + H2O <=> Guanosine 3'-phosphate (R05135, EC 3.1.4.16). Catalysed by 2',3'-cyclic-nucleotide 2'-phosphodiesterase / 3'-nucleotidase: cpdB.
* Guanosine 3'-phosphate <=> Guanosine. Guanosine 3'-phosphate + H2O <=> Guanosine + Orthophosphate (R02148, EC 3.1.3.6). Catalysed by 2',3'-cyclic-nucleotide 2'-phosphodiesterase / 3'-nucleotidase: cpdB; 5'/3'-nucleotidase: surE.
* trans-3-Chloroallyl aldehyde <=> trans-3-Chloro-2-propene-1-ol. trans-3-Chloro-2-propene-1-ol + NAD+ <=> trans-3-Chloroallyl aldehyde + NADH + H+ (R05233, EC 1.1.1.1). Catalysed by S-(hydroxymethyl)glutathione dehydrogenase / alcohol dehydrogenase: adhC; acetaldehyde dehydrogenase / alcohol dehydrogenase: adhE; alcohol dehydrogenase, propanol-preferring: EcHS_A1563; alcohol dehydrogenase: adhB.
* cis-3-Chloroallyl aldehyde <=> cis-3-Chloro-2-propene-1-ol. cis-3-Chloro-2-propene-1-ol + NAD+ <=> cis-3-Chloroallyl aldehyde + NADH + H+ (R05234, EC 1.1.1.1). Catalysed by S-(hydroxymethyl)glutathione dehydrogenase / alcohol dehydrogenase: adhC; acetaldehyde dehydrogenase / alcohol dehydrogenase: adhE; alcohol dehydrogenase, propanol-preferring: EcHS_A1563; alcohol dehydrogenase: adhB.
* cis-2-Chloro-4-carboxymethylenebut-2-en-1,4-olide <=> 2-Chloromaleylacetate. cis-2-Chloro-4-carboxymethylenebut-2-en-1,4-olide + H2O <=> 2-Chloromaleylacetate (R05511, EC 3.1.1.45). Catalysed by carboxymethylenebutenolidase: EcHS_A4054.
* D-Galactarate <=> 5-Dehydro-4-deoxy-D-glucarate. D-Galactarate <=> 5-Dehydro-4-deoxy-D-glucarate + H2O (R05608, EC 4.2.1.42). Catalysed by galactarate dehydratase: garD (EcHS_A3318).
* Reduced riboflavin <=> Riboflavin. Reduced riboflavin + NADP+ <=> Riboflavin + NADPH + H+ (R05707, EC 1.5.1.41). Catalysed by NAD(P)H-flavin reductase: fre.
* D-Sorbitol <=> Sorbitol 6-phosphate. Protein N(pi)-phospho-L-histidine + D-Sorbitol <=> Protein histidine + Sorbitol 6-phosphate (R05820, EC 2.7.1.198). Catalysed by glucitol/sorbitol PTS system EIIA component: srlB (EcHS_A2840); glucitol/sorbitol PTS system EIIB component: srlE (EcHS_A2839); glucitol/sorbitol PTS system EIIC component: srlA (EcHS_A2838).
* Sorbitol 6-phosphate <=> Sorbose 1-phosphate. Sorbitol 6-phosphate + NADP+ <=> Sorbose 1-phosphate + NADPH + H+ (R03234, EC 1.1.1.-). Catalysed by L-sorbose 1-phosphate reductase: sorE (EcHS_A3089).
* Sorbitol 6-phosphate <=> D-Fructose 6-phosphate. Sorbitol 6-phosphate + NAD+ <=> D-Fructose 6-phosphate + NADH + H+ (R07133, EC 1.1.1.140). Catalysed by sorbitol-6-phosphate 2-dehydrogenase: srlD (EcHS_A2841).
* L-Allothreonine <=> Glycine. L-Allothreonine <=> Glycine + Acetaldehyde (R06171, EC 4.1.2.48). Catalysed by threonine aldolase: ltaE.
* (R,R)-Tartaric acid <=> 2-Hydroxy-3-oxosuccinate. (R,R)-Tartaric acid + NAD+ <=> 2-Hydroxy-3-oxosuccinate + NADH + H+ (R06180, EC 1.1.1.93). Catalysed by tartrate dehydrogenase/decarboxylase / D-malate dehydrogenase: ttuC.
* Quinate <=> 3-Dehydroquinate. Quinate + NADP+ <=> 3-Dehydroquinate + NADPH + H+ (R06846, EC 1.1.1.282). Catalysed by quinate/shikimate dehydrogenase: EcHS_A1773.
* 1-(1-Alkenyl)-sn-glycero-3-phosphoethanolamine <=> O-1-Alk-1-enyl-2-acyl-sn-glycero-3-phosphoethanolamine. O-1-Alk-1-enyl-2-acyl-sn-glycero-3-phosphoethanolamine + H2O <=> 1-(1-Alkenyl)-sn-glycero-3-phosphoethanolamine + Carboxylate (R07379, EC 3.1.1.4). Catalysed by phospholipase A1/A2: pldA.
* (R)-Lipoate <=> Lipoyl-AMP. ATP + (R)-Lipoate <=> Diphosphate + Lipoyl-AMP (R07770, EC 6.3.1.20). Catalysed by lipoate---protein ligase: lplA.
* 4-Fluoromuconolactone <=> 2-Maleylacetate. 4-Fluoromuconolactone + H2O <=> 2-Maleylacetate + Hydrofluoric acid (R08121, EC 3.1.1.45). Catalysed by carboxymethylenebutenolidase: EcHS_A4054.
* N-Acetyl-D-galactosamine <=> N-Acetyl-D-galactosamine 6-phosphate. N-Acetyl-D-galactosamine + Protein N(pi)-phospho-L-histidine <=> N-Acetyl-D-galactosamine 6-phosphate + Protein histidine (R08366, EC 2.7.1.-). Catalysed by N-acetylgalactosamine PTS system EIIA component: agaF (EcHS_A3326); N-acetylgalactosamine PTS system EIIB component: agaV (EcHS_A3323); N-acetylgalactosamine PTS system EIIC component: agaW (EcHS_A3324); N-acetylgalactosamine PTS system EIID component: agaE (EcHS_A3325).
* N-Acetyl-D-galactosamine 6-phosphate <=> D-Galactosamine 6-phosphate. N-Acetyl-D-galactosamine 6-phosphate + H2O <=> D-Galactosamine 6-phosphate + Acetate (R05168, EC 3.5.1.-). Catalysed by N-acetylgalactosamine-6-phosphate deacetylase: nagA1 (EcHS_A3327).
* D-Galactosamine <=> D-Galactosamine 6-phosphate. D-Galactosamine + Protein N(pi)-phospho-L-histidine <=> D-Galactosamine 6-phosphate + Protein histidine (R08367, EC 2.7.1.-). Catalysed by N-acetylgalactosamine PTS system EIIA component: agaF; galactosamine PTS system EIIB component: agaB (EcHS_A3330); galactosamine PTS system EIIC component: agaC (EcHS_A3331); galactosamine PTS system EIID component: agaD (EcHS_A3332).
* FADH2 <=> FAD. FADH2 + NAD+ <=> FAD + NADH + H+ (R09748, EC 1.5.1.36). Catalysed by flavin reductase (NADH): hpaC.
* Reduced riboflavin <=> Riboflavin. Reduced riboflavin + NAD+ <=> Riboflavin + NADH + H+ (R09750, EC 1.5.1.36, 1.5.1.41). Catalysed by flavin reductase (NADH): hpaC; NAD(P)H-flavin reductase: fre.
* Linamarin <=> Acetone cyanohydrin. Linamarin + H2O <=> Acetone cyanohydrin + beta-D-Glucose (R10040, EC 3.2.1.21). Catalysed by beta-glucosidase: bglX.
* Biotin sulfoxide <=> Biotin. Biotin sulfoxide + NADPH + H+ <=> Biotin + NADP+ + H2O (R10127, EC 1.-.-.-). Catalysed by biotin/methionine sulfoxide reductase: bisC (EcHS_A3752).
* Propane-1,2-diol <=> Hydroxyacetone. Propane-1,2-diol + NAD+ <=> Hydroxyacetone + NADH + H+ (R10717, EC 1.1.1.6). Catalysed by glycerol dehydrogenase: gldA.
* L-Allothreonine <=> L-2-Amino-3-oxobutanoic acid. L-Allothreonine + NADP+ <=> L-2-Amino-3-oxobutanoic acid + NADPH + H+ (R10851, EC 1.1.1.381). Catalysed by 3-hydroxy acid dehydrogenase / malonic semialdehyde reductase: EcHS_A1629.
* (S)-2-Aminobutanoate <=> 2-Oxobutanoate. (S)-2-Aminobutanoate + 2-Oxoglutarate <=> 2-Oxobutanoate + L-Glutamate (R10991, EC 2.6.1.42). Catalysed by branched-chain amino acid aminotransferase: ilvE.
* (S)-2-Aminobutanoate <=> gamma-L-Glutamyl-L-2-aminobutyrate. ATP + L-Glutamate + (S)-2-Aminobutanoate <=> ADP + Orthophosphate + gamma-L-Glutamyl-L-2-aminobutyrate (R10993, EC 6.3.2.2). Catalysed by glutamate---cysteine ligase: gshA.
* gamma-L-Glutamyl-L-2-aminobutyrate <=> Ophthalmate. ATP + gamma-L-Glutamyl-L-2-aminobutyrate + Glycine <=> ADP + Orthophosphate + Ophthalmate (R10994, EC 6.3.2.3). Catalysed by glutathione synthase: gshB.
* (R)-Lipoate <=> Enzyme N6-(lipoyl)lysine. ATP + (R)-Lipoate + [Lipoyl-carrier protein]-L-lysine <=> Protein N6-(lipoyl)lysine + AMP + Diphosphate (R11143, EC 6.3.1.20). Catalysed by lipoate---protein ligase: lplA.
* H. pylori KDO2-lipid IVA <=> Stearoyl-KDO2-lipid IVA. Octadecanoyl-[acyl-carrier protein] + H. pylori KDO2-lipid IVA <=> Stearoyl-KDO2-lipid IVA + Acyl-carrier protein (R12193, EC 2.3.1.-). Catalysed by Kdo2-lipid IVA lauroyltransferase/acyltransferase: htrB.
* Acyl-[acyl-carrier protein] <=> Acyl phosphate. Acyl-[acyl-carrier protein] + Orthophosphate <=> Acyl phosphate + Acyl-carrier protein (R12240, EC 2.3.1.274). Catalysed by phosphate acyltransferase: plsX (EcHS_A1212).
* (R)-Lipoate <=> Lipoylprotein. ATP + (R)-Lipoate + Glycine cleavage system H <=> Lipoylprotein + AMP + Diphosphate (R12433, EC 6.3.1.20). Catalysed by lipoate---protein ligase: lplA.
* Dihydrolipoate <=> Dihydrolipoyl-AMP. ATP + Dihydrolipoate <=> Dihydrolipoyl-AMP + Diphosphate (R12434). Catalysed by lipoate---protein ligase: lplA.
* Daidzin <=> Daidzein. Daidzin + H2O <=> Daidzein + beta-D-Glucose (R13051, EC 3.2.1.21). Catalysed by beta-glucosidase: bglX.
* Acyl-[acyl-carrier protein] + Malonyl-[acyl-carrier protein] <=> 3-Oxoacyl-[acyl-carrier protein] + CO2 + Acyl-carrier protein (R02768, EC 2.3.1.179, 2.3.1.41). Catalysed by 3-oxoacyl-[acyl-carrier-protein] synthase I: fabB; 3-oxoacyl-[acyl-carrier-protein] synthase II: fabF.

## Other genes on the map
* EcHS_A0787: cyd operon protein YbgT [K00424; EC 7.1.1.7]
* atpB (EcHS_A3954): ATP synthase F0, A subunit [K02108]
* atpF (EcHS_A3952): ATP synthase F0, B subunit [K02109]
* atpE (EcHS_A3953): ATP synthase F0, C subunit [K02110]
* atpA (EcHS_A3950): ATP synthase F1, alpha subunit [K02111; EC 7.1.2.2, 7.2.2.1]
* atpD (EcHS_A3948): ATP synthase F1, beta subunit [K02112; EC 7.1.2.2, 7.2.2.1]
* atpH (EcHS_A3951): ATP synthase F1, delta subunit [K02113]
* atpC (EcHS_A3947): ATP synthase F1, epsilon subunit [K02114]
* atpG (EcHS_A3949): ATP synthase F1, gamma subunit [K02115]
* cyoC (EcHS_A0505): cytochrome o ubiquinol oxidase, subunit III [K02299]
* cyoD (EcHS_A0504): cytochrome o ubiquinol oxidase, subunit IV [K02300]
* fucU (EcHS_A2948): fucose operon protein FucU [K02431; EC 5.1.3.29]
* nagB (EcHS_A0722): glucosamine-6-phosphate isomerase [K02564; EC 3.5.99.6]
* rfaC (EcHS_A3832): lipopolysaccharide heptosyltransferase I [K02841; EC 2.4.99.23]
* rfaF (EcHS_A3831): lipopolysaccharide heptosyltransferase II [K02843; EC 2.4.99.24]
* rfaG (EcHS_A3840): lipopolysaccharide core biosynthesis protein RfaG [K02844; EC 2.4.1.-]
* EcHS_A3833: O-antigen polymerase [K02847; EC 2.4.99.26]
* rfaP (EcHS_A3839): lipopolysaccharide core biosynthesis protein RfaP [K02848; EC 2.7.1.235]
* rfaQ (EcHS_A3841): lipopolysaccharide core biosynthesis glycosyltransferase RfaQ [K02849; EC 2.4.99.25]
* rfaY (EcHS_A3836): lipopolysaccharide core biosynthesis protein RfaY [K02850; EC 2.7.1.-]
* rfaI (EcHS_A3838): lipopolysaccharide 1,3-galactosyltransferase [K03275; EC 2.4.1.-]
* rfaJ2 (EcHS_A3837): lipopolysaccharide 1,2-glucosyltransferase [K03276; EC 2.4.1.-]
* torC (EcHS_A1107): cytochrome c-type protein torC [K03532]
* torD (EcHS_A1109): chaperone protein TorD [K03533]
* ftsI (EcHS_A0090): peptidoglycan synthetase FtsI [K03587; EC 3.4.16.4]
* mtgA (EcHS_A3401): monofunctional biosynthetic peptidoglycan transglycosylase [K03814; EC 2.4.99.28]
* ndh (EcHS_A1232): NADH dehydrogenase [K03885; EC 1.6.5.9]
* mrcB (EcHS_A0152): penicillin-binding protein 1B [K05365; EC 2.4.99.28, 3.4.16.4]
* mrcA (EcHS_A3591): penicillin-binding protein 1A [K05366; EC 2.4.99.28, 3.4.16.4]
* pbpC (EcHS_A2670): penicillin-binding protein 1C [K05367; EC 2.4.99.28]
* mrdA (EcHS_A0687): penicillin-binding protein 2 [K05515; EC 3.4.16.4]
* dacC (EcHS_A0900): serine-type D-Ala-D-Ala carboxypeptidase [K07258; EC 3.4.16.4]
* dacD (EcHS_A2148): serine-type D-Ala-D-Ala carboxypeptidase [K07258; EC 3.4.16.4]
* dacB (EcHS_A3374): D-alanyl-D-alanine carboxypeptidase/D-alanyl-D-alanine-endopeptidase [K07259; EC 3.4.16.4, 3.4.21.-]
* torY (EcHS_A1968): trimethylamine N-oxide reductase III, c-type cytochrome subunit TorY [K07821]
* EcHS_A2566: beta-lactamase [K21469; EC 3.4.16.4]
* EcHS_A1088: putative cyd operon protein YccB [K22501; EC 7.1.1.7]
* EcHS_A3349: sterol-binding protein [K24843]

## Modules complete in this genome
* Valine/isoleucine biosynthesis, pyruvate => valine / 2-oxobutanoate => isoleucine (M00019)
* Serine biosynthesis, glycerate-3P => serine (M00020)
* Cysteine biosynthesis, serine => cysteine (M00021)
* Shikimate pathway, phosphoenolpyruvate + erythrose-4P => chorismate (M00022)
* Tryptophan biosynthesis, chorismate => tryptophan (M00023)
* Phenylalanine biosynthesis, chorismate => phenylpyruvate => phenylalanine (M00024)
* Tyrosine biosynthesis, chorismate => HPP => tyrosine (M00025)
* GABA (gamma-Aminobutyrate) shunt (M00027)
* Riboflavin biosynthesis, plants and bacteria, GTP => riboflavin/FMN/FAD (M00125)
* Tetrahydrofolate biosynthesis, GTP => THF (M00126)
* Fumarate reductase, prokaryotes (M00150)
* C10-C20 isoprenoid biosynthesis, bacteria (M00364)
* Histidine biosynthesis, PRPP => histidine (M00026)
* Ornithine biosynthesis, glutamate => ornithine (M00028)
* Thiamine biosynthesis, prokaryotes, AIR (+ DXP/tyrosine) => TMP/TPP (M00127)
* De novo purine biosynthesis, PRPP + glutamine => IMP (M00048)
* Adenine ribonucleotide biosynthesis, IMP => ADP,ATP (M00049)
* Guanine ribonucleotide biosynthesis, IMP => GDP,GTP (M00050)
* De novo pyrimidine biosynthesis, glutamine (+ PRPP) => UMP (M00051)
* Pyrimidine ribonucleotide biosynthesis, UMP => UDP/UTP,CDP/CTP (M00052)
* Deoxyribonucleotide biosynthesis, ADP/GDP/CDP/UDP => dATP/dGTP/dCTP/dUTP (M00053)
* beta-Oxidation, acyl-CoA synthesis (M00086)
* Polyamine biosynthesis, arginine => agmatine => putrescine => spermidine (M00133)
* GABA biosynthesis, prokaryotes, putrescine => GABA (M00136)
* KDO2-lipid A biosynthesis, Raetz pathway, LpxL-LpxM type (M00060)
* Glucuronate degradation, glucuronate => pyruvate + glyceraldehyde-3P (M00061)
* CMP-KDO biosynthesis, ribulose-5P => CMP-KDO (M00063)
* ADP-LDmanHep biosynthesis, sedoheptulose-7P => ADP-LDmanHep (M00064)
* Cytochrome bd ubiquinol oxidase (M00153)
* NADH:quinone oxidoreductase, prokaryotes (M00144)
* Succinate dehydrogenase, prokaryotes (M00149)
* Citrate cycle, first carbon oxidation, oxaloacetate => 2-oxoglutarate (M00010)
* Citrate cycle, second carbon oxidation, 2-oxoglutarate => oxaloacetate (M00011)
* Glyoxylate cycle (M00012)
* Glycolysis, core module involving three-carbon compounds (M00002)
* Gluconeogenesis, oxaloacetate => fructose-6P (M00003)
* Pentose phosphate pathway (Pentose phosphate cycle) (M00004)
* PRPP biosynthesis, ribose-5P => PRPP (M00005)
* Pentose phosphate pathway, oxidative phase, glucose-6P => ribulose-5P (M00006)
* Glycolysis (Embden-Meyerhof pathway), glucose => pyruvate (M00001)
* NAD biosynthesis, aspartate => quinolinate => NAD (M00115)
* Menaquinone biosynthesis, chorismate (+ polyprenyl-PP) => menaquinol (M00116)
* Ubiquinone biosynthesis, prokaryotes, chorismate (+ polyprenyl-PP) => ubiquinol (M00117)
* Glutathione biosynthesis, glutamate => glutathione (M00118)
* Pantothenate biosynthesis, valine/L-aspartate => pantothenate (M00119)
* Pentose phosphate pathway, non-oxidative phase, fructose-6P => ribose-5P (M00007)
* Entner-Doudoroff pathway, glucose-6P => glyceraldehyde-3P + pyruvate (M00008)
* Citrate cycle (TCA cycle, Krebs cycle) (M00009)
* Proline biosynthesis, glutamate => proline (M00015)
* Lysine biosynthesis, succinyl-DAP pathway, aspartate => lysine (M00016)
* Methionine biosynthesis, aspartate => homoserine => methionine (M00017)
* Threonine biosynthesis, aspartate => homoserine => threonine (M00018)
* Coenzyme A biosynthesis, pantothenate => CoA (M00120)
* Heme biosynthesis, plants and bacteria, glutamate => heme (M00121)
* Biotin biosynthesis, pimeloyl-ACP/CoA => biotin (M00123)
* Pyridoxal phosphate biosynthesis, erythrose-4P => pyridoxal-P (M00124)
* C5 isoprenoid biosynthesis, non-mevalonate pathway (M00096)
* Assimilatory sulfate reduction, sulfate => H2S (M00176)
* Homoprotocatechuate degradation, homoprotocatechuate => 2-oxohept-3-enedioate (M00533)
* Trans-cinnamate degradation, trans-cinnamate => acetyl-CoA (M00545)
* UDP-Glc biosynthesis, Glc => UDP-Glc (M00549)
* Ascorbate degradation, ascorbate => D-xylulose-5P (M00550)
* Galactonate degradation, De Ley-Doudoroff pathway, galactonate => glycerate-3P (M00552)
* Betaine biosynthesis, choline => betaine (M00555)
* Glycine cleavage system (M00621)
* Galactose degradation, Leloir pathway, galactose => alpha-D-glucose-1P (M00632)
* Und-P-alpha-L-Ara4N biosynthesis, UDP-Glc => UDP-L-Ara4FN => Und-P-alpha-L-Ara4N (M00761)
* Cytochrome o ubiquinol oxidase (M00417)
* UDP-Gal biosynthesis, Gal => UDP-Gal (M00554)
* Dissimilatory nitrate reduction, nitrate => ammonia (M00530)
* Isoleucine biosynthesis, threonine => 2-oxobutanoate => isoleucine (M00570)
* Pimeloyl-ACP biosynthesis, BioC-BioH pathway, malonyl-ACP => pimeloyl-ACP (M00572)
* Galacturonate degradation, bacteria, galacturonate => pyruvate + glyceraldehyde-3P (M00631)
* F-type ATPase, prokaryotes and chloroplasts (M00157)
* Phosphate acetyltransferase-acetate kinase pathway, acetyl-CoA => acetate (M00579)
* Leucine biosynthesis, 2-oxoisovalerate => 2-oxoisocaproate (M00432)
* Fatty acid biosynthesis, initiation (M00082)
* Fatty acid biosynthesis, elongation (M00083)
* CAM (Crassulacean acid metabolism), dark (M00168)
* Pyruvate oxidation, pyruvate => acetyl-CoA (M00307)
* beta-Oxidation (M00087)
* Phosphatidylethanolamine (PE) biosynthesis, PA => PS => PE (M00093)
* Arginine biosynthesis, ornithine => arginine (M00844)
* Siroheme biosynthesis, glutamyl-tRNA => siroheme (M00846)
* Glycogen degradation, glycogen => glucose-6P (M00855)
* dTDP-L-Rha biosynthesis, Glc-1P => dTDP-L-Rha (M00793)
* Glycogen biosynthesis, glucose-1P => glycogen/starch (M00854)
* Arginine succinyltransferase pathway, arginine => glutamate (M00879)
* Lipoic acid biosynthesis, plants and bacteria, octanoyl-ACP => dihydrolipoyl-E2/H (M00881)
* Molybdenum cofactor biosynthesis, GTP => molybdenum cofactor (M00880)
* Phenylacetate degradation, phenylaxetate => acetyl-CoA/succinyl-CoA (M00878)
* Pyrimidine deoxyribonucleotide biosynthesis, UDP => dTTP (M00938)
* Pyrimidine degradation, uracil => 3-hydroxypropanoate (M00939)
* Proline degradation, proline => glutamate (M00970)
* Lysine degradation, bacteria, L-lysine => succinate (M00956)
* Guanine ribonucleotide degradation, GMP => Urate (M00959)
* UDP-GlcNAc biosynthesis, prokaryotes, Fru-6P => UDP-GlcNAc (M00909)
* Adenine ribonucleotide degradation, AMP => Urate (M00958)
* Thiamine salvage pathway, HMP/HET => TMP (M00899)
* Ubiquinone biosynthesis, O2-independent, prokaryotes, chorismate (+ polyprenyl-PP) => ubiquinol (M00989)
* UDP-MurNAc biosynthesis, Fru-6P => UDP-MurNAc (M00995)
* PreQ1 biosynthesis, GTP => 7-Aminomethyl-7-deazaguanine (M00988)
* UDP-ManNAcA biosynthesis, UDP-GlcNAc => UDP-ManNAcA (M01014)
* dTDP-D-Fuc4NAc biosynthesis, Glc-1P => dTDP-D-Fuc4NAc (M01025)
* Methylcitrate cycle (M00982)
* GDP-Man biosynthesis, Fru-6P => GDP-Man (M01000)

## Related pathways
* Glycolysis / Gluconeogenesis; Citrate cycle (TCA cycle); Pentose phosphate pathway; Pentose and glucuronate interconversions; Fructose and mannose metabolism; Galactose metabolism; Ascorbate and aldarate metabolism; Fatty acid biosynthesis; Fatty acid degradation; Secondary bile acid biosynthesis; Ubiquinone and other terpenoid-quinone biosynthesis; Oxidative phosphorylation; Arginine biosynthesis; Purine metabolism; Pyrimidine metabolism; Alanine, aspartate and glutamate metabolism; Glycine, serine and threonine metabolism; Monobactam biosynthesis; Cysteine and methionine metabolism; Valine, leucine and isoleucine degradation; Valine, leucine and isoleucine biosynthesis; Lysine biosynthesis; Lysine degradation; Arginine and proline metabolism; Carbapenem biosynthesis; Histidine metabolism; Tyrosine metabolism; Phenylalanine metabolism; Chlorocyclohexane and chlorobenzene degradation; Benzoate degradation; Fluorobenzoate degradation; Tryptophan metabolism; Phenylalanine, tyrosine and tryptophan biosynthesis; Novobiocin biosynthesis; beta-Alanine metabolism; Taurine and hypotaurine metabolism; Phosphonate and phosphinate metabolism; Selenocompound metabolism; Cyanoamino acid metabolism; D-Amino acid metabolism; Glutathione metabolism; Starch and sucrose metabolism; Other glycan degradation; Amino sugar and nucleotide sugar metabolism; Streptomycin biosynthesis; Polyketide sugar unit biosynthesis; Acarbose and validamycin biosynthesis; Lipopolysaccharide biosynthesis; O-Antigen nucleotide sugar biosynthesis; O-Antigen repeat unit biosynthesis; Exopolysaccharide biosynthesis; Peptidoglycan biosynthesis; Teichoic acid biosynthesis; Glycerolipid metabolism; Inositol phosphate metabolism; Glycerophospholipid metabolism; Ether lipid metabolism; alpha-Linolenic acid metabolism; Sphingolipid metabolism; Pyruvate metabolism; Dioxin degradation; Xylene degradation; Toluene degradation; Chloroalkane and chloroalkene degradation; Naphthalene degradation; Aminobenzoate degradation; Glyoxylate and dicarboxylate metabolism; Nitrotoluene degradation; Propanoate metabolism; Styrene degradation; Butanoate metabolism; C5-Branched dibasic acid metabolism; One carbon pool by folate; Methane metabolism; Carbon fixation by Calvin cycle; Other carbon fixation pathways; Thiamine metabolism; Riboflavin metabolism; Vitamin B6 metabolism; Nicotinate and nicotinamide metabolism; Pantothenate and CoA biosynthesis; Biotin metabolism; Lipoic acid metabolism; Folate biosynthesis; Porphyrin metabolism; Terpenoid backbone biosynthesis; Pinene, camphor and geraniol degradation; Nitrogen metabolism; Sulfur metabolism; Caprolactam degradation; Degradation of flavonoids; Biosynthesis of various plant secondary metabolites; Biosynthesis of unsaturated fatty acids; Biosynthesis of siderophore group nonribosomal peptides
